# De Novo Triacylglycerol Biosynthesis TG(8:0/a-21:0/13:0) (SMP0037461, PW038364)

Organism: Homo sapiens
Category: Metabolic

## Summary
A triglyceride (TG, triacylglycerol, TAG, or triacylglyceride) is an ester derived from glycerol and three fatty acids. Triglycerides are the main constituents of body fat in humans and other animals, as well as vegetable fat. They are also present in the blood to enable the bidirectional transference of adipose fat and blood glucose from the liver, and are a major component of human skin oils. (Wikipedia) De novo biosynthesis of triglycerides is also known as the phosphatidic acid pathway, and it is mainly associated with the liver and adipose tissue. All membrane-localized enzymes are coloured dark green in the image. First, dihydroxyacetone phosphate (or glycerone phosphate) from glycolysis is used by the cytosolic enzyme glycerol-3-phosphate dehydrogenase [NAD(+)] to synthesize sn-glycerol 3-phosphate. Second, the mitochondrial outer membrane enzyme glycerol-3-phosphate acyltransferase esterifies an acyl-group to the sn-1 position of sn-glycerol 3-phosphate to form 1-acyl-sn-glycerol 3-phosphate (lysophosphatidic acid or LPA). The next three steps are localized to the endoplasmic reticulum membrane. The enzyme 1-acyl-sn-glycerol-3-phosphate acyltransferase converts LPA into phosphatidic acid (1,2-diacyl-sn-glycerol 3-phosphate) by esterifying an acyl-group to the sn-2 position of the glycerol backbone. Next, magnesium-dependent phosphatidate phosphatase catalyzes the conversion of phosphatidic acid into diacylglycerol. Last, the enzyme diacylglycerol O-acyltransferase synthesizes triacylglycerol from diacylglycerol and a fatty acyl-CoA.

## Steps
1. NADH + Dihydroxyacetone phosphate + Hydrogen Ion => NAD + Glycerol 3-phosphate; catalyst: Glycerol-3-phosphate dehydrogenase [NAD(+)], cytoplasmic (GPD1)
2. Octanoyl-CoA + Glycerol 3-phosphate => Coenzyme A + LPA(8:0/0:0); catalyst: Glycerol-3-phosphate acyltransferase 1, mitochondrial (GPAM)
3. LPA(8:0/0:0) + Anteisoheneicosanoyl-CoA => Coenzyme A + PA(8:0/a-21:0); catalyst: 1-acyl-sn-glycerol-3-phosphate acyltransferase alpha (AGPAT1)
4. Water + PA(8:0/a-21:0) => DG(8:0/a-21:0/0:0) + Phosphate; catalyst: Phosphatidate phosphatase LPIN1 (LPIN1)
5. DG(8:0/a-21:0/0:0) + Tridecanoyl-CoA => Coenzyme A + TG(8:0/a-21:0/13:0); catalyst: Diacylglycerol O-acyltransferase 1 (DGAT1)

## Linked pathways
Glycolysis via Dihydroxyacetone phosphate

## Proteins
Glycerol-3-phosphate acyltransferase 1, mitochondrial (GPAM, Q9HCL2); Glycerol-3-phosphate dehydrogenase [NAD(+)], cytoplasmic (GPD1, P21695); 1-acyl-sn-glycerol-3-phosphate acyltransferase alpha (AGPAT1, Q99943); Diacylglycerol O-acyltransferase 1 (DGAT1, O75907); Phosphatidate phosphatase LPIN1 (LPIN1, Q14693)

## Metabolites
Anteisoheneicosanoyl-CoA; Coenzyme A; DG(8:0/a-21:0/0:0); Dihydroxyacetone phosphate; Glycerol 3-phosphate; Hydrogen Ion; LPA(8:0/0:0); NAD; NADH; Octanoyl-CoA; PA(8:0/a-21:0); Phosphate; TG(8:0/a-21:0/13:0); Tridecanoyl-CoA; Water

## References
PMID 18238778, PMID 21873652, PMID 16214399, PMID 8944226, PMID 24549054, PMID 7772607, PMID 14702039, PMID 17974005